One subsystem of Model Exported from COBRA Toolbox (emilpaulitz/PCM), a genome-scale metabolic model of Arabidopsis thaliana: 5 reactions and 8 genes.

- H2O, water [cytosol] + [GP0101] PC(16:0/18:2(9Z,12Z)) [outerChloroplastEnvelopeMembrane] → Choline [cytosol] + H+, proton [cytosol] + [GP1001] PA(16:0/18:2(9Z,12Z)), eukaryotic [outerChloroplastEnvelopeMembrane]. phospholipase D (EC 3.1.4.4), encoded by lcl_VAHF01000002.1_prot_TXG69331.1_1188.
- H2O, water [cytosol] + [GP0101] PC(18:1(9Z)_18:2(9Z,12Z)) [outerChloroplastEnvelopeMembrane] → Choline [cytosol] + H+, proton [cytosol] + [GP1001] PA(18:1(9Z)_18:2(9Z,12Z)) [outerChloroplastEnvelopeMembrane]. phospholipase D (EC 3.1.4.4), encoded by lcl_VAHF01000002.1_prot_TXG69331.1_1188.
- H2O, water [cytosol] + [GP0101] PC(18:2(9Z,12Z)/18:2(9Z,12Z)) [outerChloroplastEnvelopeMembrane] → Choline [cytosol] + H+, proton [cytosol] + [GP1001] PA(18:2(9Z,12Z)/18:2(9Z,12Z)) [outerChloroplastEnvelopeMembrane]. phospholipase D (EC 3.1.4.4), encoded by lcl_VAHF01000002.1_prot_TXG69331.1_1188.
- NADH + H+, proton + Dihydroxyacetone phosphate → NAD+ + sn-Glycerol 3-phosphate in the chloroplast. sn-Glycerol-3-phosphate:NAD+ 2-oxidoreductase (EC 1.1.1.8), encoded by EZV62_025809 or lcl_VAHF01000012.1_prot_TXG49934.1_1468.
- NADP+ + sn-Glycerol 3-phosphate → NADPH + H+, proton + Dihydroxyacetone phosphate in the chloroplast. sn-glycerol-3-phosphate:NADP+ 2-oxidoreductase (EC 1.1.1.94), encoded by GRMZM2G063258_T02.CDS or GRMZM2G063258_T03.CDS or GRMZM2G063258_T05.CDS or GRMZM2G063258_T04.CDS or GRMZM2G063258_T01.CDS. Evidence and GPR from Uniprot or BRENDA

Genes: EZV62_025809, lcl_VAHF01000012.1_prot_TXG49934.1_1468, lcl_VAHF01000002.1_prot_TXG69331.1_1188, GRMZM2G063258_T02.CDS, GRMZM2G063258_T03.CDS, GRMZM2G063258_T05.CDS, GRMZM2G063258_T04.CDS, GRMZM2G063258_T01.CDS

Subsystem: glycerophospholipid metabolism